One subsystem of EMBL GEMs Aeromicrobium massiliense JC14, a genome-scale metabolic model of Aeromicrobium massiliense JC14: 19 reactions and 19 genes.
The model file names no subsystems; reactions are grouped by the subsystem or pathway that their identifiers have in BiGG, VMH, KEGG or MetaCyc, so a group may be only a fragment of its pathway.

1. 3-hydroxyisobutyryl-CoA hydrolase, EC 3.1.2.4
   H2O + (S)-3-Hydroxyisobutyryl-CoA → CoA + H+ + 3-Hydroxy-2-methylpropanoate  (cytosol)
   Genes: WP_019144152.1

2. 3-hydroxyisobutyrate dehydrogenase, EC 1.1.1.35
   NAD+ + 3-Hydroxy-2-methylpropanoate → H+ + NADH + (S)-Methylmalonate semialdehyde  (cytosol)

3. Acetolactate synthase, EC 2.2.1.6
   H+ + 2 Pyruvate → (S)-2-Acetolactate + CO2  (cytosol)
   Genes: (WP_019144512.1 and WP_019145299.1) or (WP_019145182.1 and WP_019145299.1) or (WP_019145298.1 and WP_019145299.1)

4. Ketol-acid reductoisomerase (2,3-dihydroxy-3-methylbutanoate), EC 1.1.1.86
   (R)-2,3-Dihydroxy-3-methylbutanoate + NADP+ ⇌ (S)-2-Acetolactate + H+ + NADPH  (cytosol)
   Genes: WP_019145300.1

5. Acyl CoA dehydrogenase  isobutyryl CoA, EC 1.3.99.2
   O2 + 2 Isobutyryl-CoA → 2 H2O + 2 2-Methylprop-2-enoyl-CoA  (cytosol)
   Genes: WP_019143476.1

6. Dihydroxy-acid dehydratase (2,3-dihydroxy-3-methylbutanoate), EC 4.2.1.9
   (R)-2,3-Dihydroxy-3-methylbutanoate → 3-Methyl-2-oxobutanoate + H2O  (cytosol)
   Genes: WP_019145295.1

7. 2-isopropylmalate synthase, EC 2.3.3.13
   3-Methyl-2-oxobutanoate + Acetyl-CoA + H2O → 3-Carboxy-3-hydroxy-4-methylpentanoate + CoA + H+  (cytosol)
   Genes: WP_019146150.1 or WP_081591908.1

8. 2-isopropylmalate hydratase, EC 4.2.1.33
   2-Isopropylmaleate + H2O ⇌ 3-Carboxy-3-hydroxy-4-methylpentanoate  (cytosol)
   Genes: (WP_019146170.1 and WP_019146171.1) or (WP_038951539.1 and WP_049798187.1)

9. Valine dehydrogenase, EC 1.4.1.23, 1.4.1.9
   H2O + NAD+ + L-Valine ⇌ 3-Methyl-2-oxobutanoate + H+ + NADH + Ammonium  (cytosol)
   Genes: WP_081591878.1

10. Valine transaminase, EC 2.6.1.6
   2-Oxoglutarate + L-Valine ⇌ 3-Methyl-2-oxobutanoate + L-Glutamate  (cytosol)
   Genes: WP_019145311.1 or WP_019146472.1

11. Isoleucine transaminase, EC 2.6.1.42
   2-Oxoglutarate + L-Isoleucine ⇌ (S)-3-Methyl-2-oxopentanoate + L-Glutamate  (cytosol)
   Genes: WP_019145311.1 or WP_019146472.1

12. Leucine transaminase, EC 2.6.1.67
   2-Oxoglutarate + L-Leucine ⇌ 4-Methyl-2-oxopentanoate + L-Glutamate  (cytosol)
   Genes: WP_019145311.1 or WP_019146472.1

13. L leucine dehydrogenase, EC 1.4.1.9
   H2O + L-Leucine + NAD+ ⇌ 4-Methyl-2-oxopentanoate + H+ + NADH + Ammonium  (cytosol)
   Genes: WP_081591878.1

14. 3-isopropylmalate dehydrogenase, EC 1.1.1.85
   3-Carboxy-2-hydroxy-4-methylpentanoate + NAD+ → 3-Carboxy-4-methyl-2-oxopentanoate + H+ + NADH  (cytosol)
   Genes: WP_019145310.1

15. 2-Oxo-4-methyl-3-carboxypentanoate decarboxylation, EC 1.1.1.85
   3-Carboxy-4-methyl-2-oxopentanoate + H+ → 4-Methyl-2-oxopentanoate + CO2  (cytosol)
   Genes: none (spontaneous)

16. 3-isopropylmalate dehydratase, EC 4.2.1.33
   3-Carboxy-2-hydroxy-4-methylpentanoate ⇌ 2-Isopropylmaleate + H2O  (cytosol)
   Genes: (WP_019146170.1 and WP_019146171.1) or (WP_038951539.1 and WP_049798187.1)

17. L-threonine deaminase, EC 4.3.1.19
   L-Threonine → 2-Oxobutanoate + Ammonium  (cytosol)
   Genes: WP_019144906.1

18. 2-aceto-2-hydroxybutanoate synthase, EC 2.2.1.6
   2-Oxobutanoate + H+ + Pyruvate → (S)-2-Aceto-2-hydroxybutanoate + CO2  (cytosol)

19. Ketol-acid reductoisomerase (2-Acetolactate), EC 1.1.1.86
   (S)-2-Aceto-2-hydroxybutanoate + H+ + NADPH ⇌ (R)-2,3-Dihydroxy-3-methylpentanoate + NADP+  (cytosol)
   Genes: WP_019145300.1

Subsystem: Valine, leucine, and isoleucine metabolism